# Microbial metabolism in diverse environments - Sulfurimonas paralvinellae
KEGG pathway spal01120
Organism: Sulfurimonas paralvinellae (Prokaryotes > Bacteria > Campylobacterota > Sulfurimonas)
Derived from the reference map by orthology, which does not show that the pathway is active here.
Class: Pathway map

[Reductive citrate cycle (Arnon-Buchanan cycle) (module M00173, complete in this genome)]
1. Acetyl-CoA <=> Pyruvate. 2 Reduced ferredoxin + Acetyl-CoA + CO2 + 2 H+ <=> 2 Oxidized ferredoxin + Pyruvate + CoA (R01196, EC 1.2.7.1, 1.2.7.11). Catalysed by pyruvate ferredoxin oxidoreductase alpha subunit: FM071_09310; pyruvate ferredoxin oxidoreductase beta subunit: FM071_09305; pyruvate ferredoxin oxidoreductase delta subunit: FM071_09315; pyruvate ferredoxin oxidoreductase gamma subunit: FM071_09320; 2-oxoglutarate/2-oxoacid ferredoxin oxidoreductase subunit alpha: FM071_05160; 2-oxoglutarate/2-oxoacid ferredoxin oxidoreductase subunit beta: FM071_05155. Alternatively: Pyruvate + CoA + Oxidized flavodoxin <=> Acetyl-CoA + CO2 + Reduced flavodoxin (R10866, EC 1.2.8.1). Catalysed by pyruvate synthase (flavodoxin) subunit A: FM071_09310; pyruvate synthase (flavodoxin) subunit B: FM071_09305; pyruvate synthase (flavodoxin) subunit C: FM071_09320; pyruvate synthase (flavodoxin) subunit D: FM071_09315.
2. Pyruvate <=> Phosphoenolpyruvate. ATP + Pyruvate + H2O <=> AMP + Phosphoenolpyruvate + Orthophosphate (R00199, EC 2.7.9.2). Catalysed by pyruvate, water dikinase: ppsA (FM071_05640).
3. Phosphoenolpyruvate <=> Oxaloacetate. Reaction R00345. No gene is listed for this step.
Alternative to steps 2-3: Pyruvate <=> Oxaloacetate. ATP + Pyruvate + HCO3- <=> ADP + Orthophosphate + Oxaloacetate (R00344, EC 6.4.1.1). Catalysed by pyruvate carboxylase subunit A: FM071_06585; pyruvate carboxylase subunit B: FM071_06520.
4. Oxaloacetate <=> (S)-Malate. (S)-Malate + NAD+ <=> Oxaloacetate + NADH + H+ (R00342, EC 1.1.1.37). Catalysed by malate dehydrogenase: mdh (FM071_05185).
5. (S)-Malate <=> Fumarate. (S)-Malate <=> Fumarate + H2O (R01082, EC 4.2.1.2). Catalysed by fumarate hydratase, class II: fumC (FM071_05180).
6. Fumarate <=> Succinate. Quinone + Succinate <=> Hydroquinone + Fumarate (R02164, EC 1.3.5.1). Catalysed by succinate dehydrogenase flavoprotein subunit: FM071_00245, sdhA (FM071_04570); succinate dehydrogenase iron-sulfur subunit: sdhB (FM071_04565); succinate dehydrogenase cytochrome b subunit: FM071_04560.
7. Succinate <=> Succinyl-CoA. ATP + Succinate + CoA <=> ADP + Orthophosphate + Succinyl-CoA (R00405, EC 6.2.1.5). Catalysed by succinyl-CoA synthetase alpha subunit: sucD (FM071_05170); succinyl-CoA synthetase beta subunit: sucC (FM071_05175).
8. Succinyl-CoA <=> 2-Oxoglutarate. 2 Reduced ferredoxin + Succinyl-CoA + CO2 + 2 H+ <=> 2 Oxidized ferredoxin + 2-Oxoglutarate + CoA (R01197, EC 1.2.7.11, 1.2.7.3). Catalysed by 2-oxoglutarate/2-oxoacid ferredoxin oxidoreductase subunit alpha: FM071_05160; 2-oxoglutarate/2-oxoacid ferredoxin oxidoreductase subunit beta: FM071_05155; 2-oxoglutarate ferredoxin oxidoreductase subunit delta: FM071_05165; 2-oxoglutarate ferredoxin oxidoreductase subunit gamma: oorC (FM071_05150).
9. 2-Oxoglutarate <=> Isocitrate. Isocitrate + NADP+ <=> 2-Oxoglutarate + CO2 + NADPH + H+ (R00267, EC 1.1.1.42). Catalysed by isocitrate dehydrogenase: FM071_05190.
10. Isocitrate <=> cis-Aconitate. Isocitrate <=> cis-Aconitate + H2O (R01900, EC 4.2.1.3). Catalysed by aconitate hydratase 2 / 2-methylisocitrate dehydratase: acnB (FM071_05220).
11. cis-Aconitate <=> Citrate. Citrate <=> cis-Aconitate + H2O (R01325, EC 4.2.1.3). Catalysed by aconitate hydratase 2 / 2-methylisocitrate dehydratase: acnB.
12. Citrate <=> (3S)-Citryl-CoA. Reaction R01322. No gene is listed for this step.
13. (3S)-Citryl-CoA <=> Oxaloacetate + Acetyl-CoA. Reaction R00354. No gene is listed for this step.
Alternative to steps 12-13: Citrate <=> Acetyl-CoA. ATP + Citrate + CoA <=> ADP + Orthophosphate + Acetyl-CoA + Oxaloacetate (R00352, EC 2.3.3.8). Catalysed by ATP-citrate lyase alpha-subunit: FM071_07485; ATP-citrate lyase beta-subunit: FM071_07490.

[Pentose phosphate pathway, non-oxidative phase, fructose-6P => ribose-5P (module M00007, complete in this genome)]
1. D-Fructose 6-phosphate + D-Glyceraldehyde 3-phosphate <=> D-Erythrose 4-phosphate + D-Xylulose 5-phosphate (R01067, EC 2.2.1.1). Catalysed by transketolase: tkt (FM071_01200).
2. D-Erythrose 4-phosphate + D-Fructose 6-phosphate <=> Sedoheptulose 7-phosphate + D-Glyceraldehyde 3-phosphate. Sedoheptulose 7-phosphate + D-Glyceraldehyde 3-phosphate <=> D-Erythrose 4-phosphate + D-Fructose 6-phosphate (R08575, EC 2.2.1.2). Catalysed by transaldolase: FM071_07910.
3. Sedoheptulose 7-phosphate + D-Glyceraldehyde 3-phosphate <=> D-Ribose 5-phosphate + D-Xylulose 5-phosphate (R01641, EC 2.2.1.1). Catalysed by transketolase: tkt.
4. D-Xylulose 5-phosphate <=> D-Ribulose 5-phosphate. D-Ribulose 5-phosphate <=> D-Xylulose 5-phosphate (R01529, EC 5.1.3.1). Catalysed by ribulose-phosphate 3-epimerase: rpe (FM071_02110).
5. D-Ribulose 5-phosphate <=> D-Ribose 5-phosphate. D-Ribose 5-phosphate <=> D-Ribulose 5-phosphate (R01056, EC 5.3.1.6). Catalysed by ribose 5-phosphate isomerase B: rpiB (FM071_04655).

[Denitrification, nitrate => nitrogen (module M00529, complete in this genome)]
1. Nitrate <=> Nitrite. Nitrite + Acceptor + H2O <=> Nitrate + Reduced acceptor (R00798, EC 1.7.99.-). Catalysed by nitrate reductase (cytochrome): napA (FM071_02970); nitrate reductase (cytochrome), electron transfer subunit: FM071_02985.
Alternative to step 1: Nitrate => Nitrite. 2 Ferrocytochrome + Nitrate <=> 2 Ferricytochrome + Nitrite + H2O (R03071, EC 1.9.6.1). Catalysed by nitrate reductase (cytochrome): napA.
2. Nitrite <=> Nitric oxide. Nitric oxide + H2O + Ferricytochrome c <=> Nitrite + Ferrocytochrome c + H+ (R00783, EC 1.7.2.1). Catalysed by nitrite reductase (NO-forming) / hydroxylamine reductase: FM071_03530. Alternatively: Nitric oxide + H2O + Oxidized azurin <=> Nitrite + Reduced azurin + H+ (R00785, EC 1.7.2.1). Catalysed by nitrite reductase (NO-forming) / hydroxylamine reductase: FM071_03530.
3. Nitric oxide <=> Nitrous oxide. 2 Nitric oxide + 2 Ferrocytochrome c + 2 H+ <=> Nitrous oxide + 2 Ferricytochrome c + H2O (R00294, EC 1.7.2.5). Catalysed by nitric oxide reductase subunit C: FM071_03540; nitric oxide reductase subunit B: FM071_03535.
4. Nitrous oxide <=> Nitrogen. Nitrogen + 2 Ferricytochrome c + H2O <=> Nitrous oxide + 2 Ferrocytochrome c + 2 H+ (R02804, EC 1.7.2.4). Catalysed by nitrous-oxide reductase: nosZ (FM071_09570).

[Phosphate acetyltransferase-acetate kinase pathway, acetyl-CoA => acetate (module M00579, complete in this genome)]
1. Acetyl-CoA <=> Acetyl phosphate. Acetyl-CoA + Orthophosphate <=> CoA + Acetyl phosphate (R00230, EC 2.3.1.8). Catalysed by phosphate acetyltransferase: FM071_02505.
2. Acetyl phosphate <=> Acetate. ATP + Acetate <=> ADP + Acetyl phosphate (R00315, EC 2.7.2.1). Catalysed by acetate kinase: FM071_02510.

[Reductive pentose phosphate cycle (Calvin cycle) (module M00165, partly present)]
1. CO2 + D-Ribulose 1,5-bisphosphate <=> 3-Phospho-D-glycerate. Reaction R00024. No gene is listed for this step.
2. 3-Phospho-D-glycerate <=> 3-Phospho-D-glyceroyl phosphate. ATP + 3-Phospho-D-glycerate <=> ADP + 3-Phospho-D-glyceroyl phosphate (R01512, EC 2.7.2.3). Catalysed by phosphoglycerate kinase: FM071_01920.
3. 3-Phospho-D-glyceroyl phosphate <=> D-Glyceraldehyde 3-phosphate. D-Glyceraldehyde 3-phosphate + Orthophosphate + NAD+ <=> 3-Phospho-D-glyceroyl phosphate + NADH + H+ (R01061, EC 1.2.1.12). Catalysed by glyceraldehyde 3-phosphate dehydrogenase (phosphorylating): gap (FM071_01915), gap (FM071_05625).
4. D-Glyceraldehyde 3-phosphate <=> Glycerone phosphate (R01015, EC 5.3.1.1). Catalysed by triosephosphate isomerase (TIM): FM071_01925.
5. D-Glyceraldehyde 3-phosphate + Glycerone phosphate <=> D-Fructose 1,6-bisphosphate. D-Fructose 1,6-bisphosphate <=> Glycerone phosphate + D-Glyceraldehyde 3-phosphate (R01068, EC 4.1.2.13). Catalysed by fructose-bisphosphate aldolase, class II: fbaA (FM071_08030); fructose-bisphosphate aldolase / 6-deoxy-5-ketofructose 1-phosphate synthase: FM071_05630.
6. D-Fructose 1,6-bisphosphate <=> D-Fructose 6-phosphate. D-Fructose 1,6-bisphosphate + H2O <=> D-Fructose 6-phosphate + Orthophosphate (R00762, EC 3.1.3.11). Catalysed by fructose-1,6-bisphosphatase I: FM071_05060.
7. D-Fructose 6-phosphate + D-Glyceraldehyde 3-phosphate <=> D-Erythrose 4-phosphate + D-Xylulose 5-phosphate. Reaction R01067 (tkt), as in step 1 of module M00007.
8. D-Erythrose 4-phosphate + Glycerone phosphate <=> Sedoheptulose 1,7-bisphosphate. Sedoheptulose 1,7-bisphosphate <=> Glycerone phosphate + D-Erythrose 4-phosphate (R01829, EC 4.1.2.13). Catalysed by fructose-bisphosphate aldolase, class II: fbaA.
9. From the product of step 7: D-Erythrose 4-phosphate + D-Fructose 6-phosphate <=> Sedoheptulose 7-phosphate + D-Glyceraldehyde 3-phosphate. Reaction R08575 (FM071_07910), as in step 2 of module M00007.
10. From the product of step 8: Sedoheptulose 1,7-bisphosphate <=> Sedoheptulose 7-phosphate. Reaction R01845. No gene is listed for this step.
11. Sedoheptulose 7-phosphate + D-Glyceraldehyde 3-phosphate <=> D-Ribose 5-phosphate + D-Xylulose 5-phosphate. Reaction R01641 (tkt), as in step 3 of module M00007.
12. D-Ribose 5-phosphate <=> D-Ribulose 5-phosphate. Reaction R01056 (rpiB), as in step 5 of module M00007.
13. From the product of step 11: D-Xylulose 5-phosphate <=> D-Ribulose 5-phosphate. Reaction R01529 (rpe), as in step 4 of module M00007.
14. D-Ribulose 5-phosphate <=> D-Ribulose 1,5-bisphosphate. Reaction R01523. No gene is listed for this step.

[Pentose phosphate pathway (Pentose phosphate cycle) (module M00004, partly present)]
1. beta-D-Glucose 6-phosphate <=> D-Glucono-1,5-lactone 6-phosphate. Reaction R02736 or R10907. No gene is listed for this step.
2. D-Glucono-1,5-lactone 6-phosphate <=> 6-Phospho-D-gluconate. Reaction R02035. No gene is listed for this step.
3. 6-Phospho-D-gluconate <=> D-Ribulose 5-phosphate. Reaction R01528 or R10221. No gene is listed for this step.
4. D-Ribulose 5-phosphate <=> D-Xylulose 5-phosphate. Reaction R01529 (rpe), as in step 4 of module M00007.
5. From the product of step 3: D-Ribulose 5-phosphate <=> D-Ribose 5-phosphate. Reaction R01056 (rpiB), as in step 5 of module M00007.
6. D-Ribose 5-phosphate + D-Xylulose 5-phosphate <=> Sedoheptulose 7-phosphate + D-Glyceraldehyde 3-phosphate. Reaction R01641 (tkt), as in step 3 of module M00007.
7. Sedoheptulose 7-phosphate + D-Glyceraldehyde 3-phosphate <=> D-Erythrose 4-phosphate + D-Fructose 6-phosphate. Reaction R08575 (FM071_07910), as in step 2 of module M00007.
8. D-Erythrose 4-phosphate + D-Xylulose 5-phosphate <=> D-Fructose 6-phosphate + D-Glyceraldehyde 3-phosphate. Reaction R01067 (tkt), as in step 1 of module M00007.
9. D-Fructose 6-phosphate <=> alpha-D-Glucose 6-phosphate. alpha-D-Glucose 6-phosphate <=> D-Fructose 6-phosphate (R13199, EC 5.3.1.9). Catalysed by glucose-6-phosphate isomerase: FM071_07105.
10. alpha-D-Glucose 6-phosphate <=> beta-D-Glucose 6-phosphate (R02739, EC 5.1.3.15, 5.3.1.9). Catalysed by glucose-6-phosphate 1-epimerase: FM071_00685; glucose-6-phosphate isomerase: FM071_07105.

[Further reactions]
Acetyl-CoA <=> Malonyl-CoA. ATP + Acetyl-CoA + HCO3- <=> ADP + Orthophosphate + Malonyl-CoA (R00742, EC 6.4.1.2). Catalysed by acetyl-CoA carboxylase carboxyl transferase subunit alpha: accA (FM071_02095); acetyl-CoA carboxylase carboxyl transferase subunit beta: FM071_05490.
Isocitrate <=> Oxalosuccinate. Isocitrate + NADP+ <=> Oxalosuccinate + NADPH + H+ (R01899, EC 1.1.1.42). Catalysed by isocitrate dehydrogenase: FM071_05190.
Oxalosuccinate <=> 2-Oxoglutarate. Oxalosuccinate <=> 2-Oxoglutarate + CO2 (R00268, EC 1.1.1.42). Catalysed by isocitrate dehydrogenase: FM071_05190.
2-Oxoglutarate <=> L-Glutamate. L-Glutamate + NADP+ + H2O <=> 2-Oxoglutarate + Ammonia + NADPH + H+ (R00248, EC 1.4.1.13, 1.4.1.4). Catalysed by glutamate dehydrogenase (NADP+): FM071_07195; glutamate synthase (NADPH) large chain: gltB (FM071_05500); glutamate synthase (NADPH) small chain: FM071_05495.
(S)-2-Hydroxyglutarate <=> 2-Oxoglutarate. (S)-2-Hydroxyglutarate + Quinone <=> 2-Oxoglutarate + Hydroquinone (R12217, EC 1.1.5.13). Catalysed by (S)-2-hydroxyglutarate dehydrogenase: lhgO (FM071_05890).
Glycine <=> L-Serine. 5,10-Methylenetetrahydrofolate + Glycine + H2O <=> Tetrahydrofolate + L-Serine (R00945, EC 2.1.2.1). Catalysed by glycine hydroxymethyltransferase: FM071_06595.
2-Phospho-D-glycerate <=> Phosphoenolpyruvate. 2-Phospho-D-glycerate <=> Phosphoenolpyruvate + H2O (R00658, EC 4.2.1.11). Catalysed by enolase 1/2/3: eno (FM071_00515).
Acetate <=> Acetyl-CoA. ATP + Acetate + CoA <=> AMP + Diphosphate + Acetyl-CoA (R00235, EC 6.2.1.1). Catalysed by acetyl-CoA synthetase: acs (FM071_06995).
CO2 <=> Formate. Formate + NADP+ <=> CO2 + NADPH + H+ (R00134, EC 1.17.1.10). Catalysed by formate dehydrogenase (NADP+) beta subunit: FM071_08755.
10-Formyltetrahydrofolate <=> 5,10-Methenyltetrahydrofolate. 5,10-Methenyltetrahydrofolate + H2O <=> 10-Formyltetrahydrofolate + H+ (R01655, EC 3.5.4.9). Catalysed by methylenetetrahydrofolate dehydrogenase (NADP+) / methenyltetrahydrofolate cyclohydrolase: folD (FM071_04670).
5,10-Methenyltetrahydrofolate <=> 5,10-Methylenetetrahydrofolate. 5,10-Methylenetetrahydrofolate + NADP+ <=> 5,10-Methenyltetrahydrofolate + NADPH (R01220, EC 1.5.1.5). Catalysed by methylenetetrahydrofolate dehydrogenase (NADP+) / methenyltetrahydrofolate cyclohydrolase: folD.
(2R)-3-Sulfolactate <=> 3-Sulfopyruvate. (2R)-3-Sulfolactate + NAD+ <=> 3-Sulfopyruvate + NADH + H+ (R07136, EC 1.1.1.37). Catalysed by malate dehydrogenase: mdh.
L-Aspartate <=> 4-Phospho-L-aspartate. ATP + L-Aspartate <=> ADP + 4-Phospho-L-aspartate (R00480, EC 2.7.2.4). Catalysed by aspartate kinase: FM071_08105.
4-Phospho-L-aspartate <=> L-Aspartate 4-semialdehyde. L-Aspartate 4-semialdehyde + Orthophosphate + NADP+ <=> 4-Phospho-L-aspartate + NADPH + H+ (R02291, EC 1.2.1.11). Catalysed by aspartate-semialdehyde dehydrogenase: FM071_02650.
D-Fructose 6-phosphate <=> D-Fructose 1,6-bisphosphate. ATP + D-Fructose 6-phosphate <=> ADP + D-Fructose 1,6-bisphosphate (R00756, EC 2.7.1.11). Catalysed by 6-phosphofructokinase 1: FM071_07585.
Oxaloacetate <=> Phosphoenolpyruvate. ATP + Oxaloacetate <=> ADP + Phosphoenolpyruvate + CO2 (R00341, EC 4.1.1.49). Catalysed by phosphoenolpyruvate carboxykinase (ATP): pckA (FM071_02025).
(S)-Malate <=> Pyruvate + CO2. (S)-Malate + NADP+ <=> Pyruvate + CO2 + NADPH + H+ (R00216, EC 1.1.1.40). Catalysed by malate dehydrogenase (oxaloacetate-decarboxylating)(NADP+): FM071_00780.
Sulfate <=> Adenylyl sulfate. ATP + Sulfate <=> Diphosphate + Adenylyl sulfate (R00529, EC 2.7.7.4). Catalysed by sulfate adenylyltransferase: FM071_07180.
Nitrite <=> Ammonia. Ammonia + 2 H2O + 6 Oxidized ferredoxin <=> Nitrite + 6 Reduced ferredoxin + 6 H+ (R00790, EC 1.7.7.1). Catalysed by ferredoxin-nitrite reductase: FM071_00255, FM071_03045.
Thiosulfate <=> Sulfate. Thiosulfate + 5 H2O + 8 Ferricytochrome c <=> 2 Sulfate + 8 Ferrocytochrome c + 10 H+ (R10151). Catalysed by L-cysteine S-thiosulfotransferase: soxA (FM071_04125); L-cysteine S-thiosulfotransferase: soxX (FM071_04110); S-sulfosulfanyl-L-cysteine sulfohydrolase: soxB (FM071_04130); sulfane dehydrogenase subunit SoxC: soxC (FM071_10010); sulfur-oxidizing protein SoxY: soxY (FM071_04115), FM071_10020; sulfur-oxidizing protein SoxZ: soxZ (FM071_04120), soxZ (FM071_10025); S-disulfanyl-L-cysteine oxidoreductase SoxD: FM071_10015.
(Z)-But-2-ene-1,2,3-tricarboxylate <=> (2S,3R)-3-Hydroxybutane-1,2,3-tricarboxylate. (2S,3R)-3-Hydroxybutane-1,2,3-tricarboxylate <=> (Z)-But-2-ene-1,2,3-tricarboxylate + H2O (R04425, EC 4.2.1.99). Catalysed by aconitate hydratase 2 / 2-methylisocitrate dehydratase: acnB.
Glycolate <=> Glyoxylate. Glycolate + Oxygen <=> Glyoxylate + Hydrogen peroxide (R00475, EC 1.1.3.15). Catalysed by glycolate dehydrogenase FAD-linked subunit: FM071_01405; glycolate dehydrogenase iron-sulfur subunit: FM071_07310.
Glycolate <=> Glyoxylate. Glycolate + Acceptor <=> Glyoxylate + Reduced acceptor (R00476, EC 1.1.99.14). Catalysed by glycolate dehydrogenase FAD-linked subunit: FM071_01405; glycolate dehydrogenase iron-sulfur subunit: FM071_07310.
Pyruvate <=> Acetyl-CoA. Pyruvate + CoA + NAD+ <=> Acetyl-CoA + CO2 + NADH + H+ (R00209, EC 1.2.1.104). Catalysed by pyruvate dehydrogenase E1 component subunit alpha: FM071_05595; pyruvate dehydrogenase E1 component subunit beta: FM071_05590; dihydrolipoyl dehydrogenase: FM071_05580; pyruvate dehydrogenase E2 component (dihydrolipoyllysine-residue acetyltransferase): FM071_05585.
L-Glutamate <=> L-Glutamine. 2 L-Glutamate + NADP+ <=> L-Glutamine + 2-Oxoglutarate + NADPH + H+ (R00114, EC 1.4.1.13). Catalysed by glutamate synthase (NADPH) large chain: gltB; glutamate synthase (NADPH) small chain: FM071_05495.
2-Oxoglutarate <=> Succinyl-CoA. 2-Oxoglutarate + CoA + NAD+ <=> Succinyl-CoA + CO2 + NADH + H+ (R08549, EC 1.2.1.105). Catalysed by dihydrolipoyl dehydrogenase: FM071_05580.
L-Glutamate <=> L-Glutamyl-tRNA(Glu). tRNA(Glu) + L-Glutamate + ATP <=> L-Glutamyl-tRNA(Glu) + Diphosphate + AMP (R05578, EC 6.1.1.17). Catalysed by glutamyl-tRNA synthetase: FM071_05080, FM071_09755.
L-Glutamyl-tRNA(Glu) <=> (S)-4-Amino-5-oxopentanoate. L-Glutamyl-tRNA(Glu) + NADPH + H+ <=> (S)-4-Amino-5-oxopentanoate + tRNA(Glu) + NADP+ (R04109, EC 1.2.1.70). Catalysed by glutamyl-tRNA reductase: FM071_03840.
(S)-4-Amino-5-oxopentanoate <=> 5-Aminolevulinate. 5-Aminolevulinate <=> (S)-4-Amino-5-oxopentanoate (R02272, EC 5.4.3.8). Catalysed by glutamate-1-semialdehyde 2,1-aminomutase: hemL (FM071_04735).
5-Aminolevulinate <=> Porphobilinogen. 2 5-Aminolevulinate <=> Porphobilinogen + 2 H2O (R00036, EC 4.2.1.24). Catalysed by porphobilinogen synthase: hemB (FM071_01490).
Porphobilinogen <=> Hydroxymethylbilane. 4 Porphobilinogen + H2O <=> Hydroxymethylbilane + 4 Ammonia (R00084, EC 2.5.1.61). Catalysed by hydroxymethylbilane synthase: hemC (FM071_03860).
Hydroxymethylbilane <=> Uroporphyrinogen III. Hydroxymethylbilane <=> Uroporphyrinogen III + H2O (R03165, EC 4.2.1.75). Catalysed by uroporphyrinogen-III synthase: FM071_08545.
Uroporphyrinogen III <=> Precorrin 2. 2 S-Adenosyl-L-methionine + Uroporphyrinogen III <=> 2 S-Adenosyl-L-homocysteine + Precorrin 2 (R03194, EC 2.1.1.107). Catalysed by uroporphyrin-III C-methyltransferase: cobA (FM071_03510).
3-Phospho-D-glycerate <=> 3-Phosphonooxypyruvate. 3-Phospho-D-glycerate + NAD+ <=> 3-Phosphonooxypyruvate + NADH + H+ (R01513, EC 1.1.1.95). Catalysed by D-3-phosphoglycerate dehydrogenase / 2-oxoglutarate reductase: FM071_03925.
D-Ribose 5-phosphate <=> 5-Phospho-alpha-D-ribose 1-diphosphate. ATP + D-Ribose 5-phosphate <=> AMP + 5-Phospho-alpha-D-ribose 1-diphosphate (R01049, EC 2.7.6.1). Catalysed by ribose-phosphate pyrophosphokinase: FM071_07635.
Glutaconyl-1-CoA <=> Crotonoyl-CoA. Glutaconyl-1-CoA <=> Crotonoyl-CoA + CO2 (R03028, EC 1.3.8.6, 7.2.4.5). Catalysed by carboxybiotin decarboxylase: FM071_06515.
L-Serine <=> O-Acetyl-L-serine. L-Serine + Acetyl-CoA <=> O-Acetyl-L-serine + CoA (R00586, EC 2.3.1.30). Catalysed by serine O-acetyltransferase: cysE (FM071_05280).
Hydrogen sulfide + O-Acetyl-L-serine <=> Acetate + L-Cysteine. O-Acetyl-L-serine + Hydrogen sulfide <=> L-Cysteine + Acetate (R00897, EC 2.5.1.47). Catalysed by cysteine synthase: cysK (FM071_08490).
L-Serine <=> 5,10-Methylenetetrahydromethanopterin. L-Serine + 5,6,7,8-Tetrahydromethanopterin <=> 5,10-Methylenetetrahydromethanopterin + Glycine + H2O (R09099, EC 2.1.2.1). Catalysed by glycine hydroxymethyltransferase: FM071_06595.
2-Phospho-D-glycerate <=> 3-Phospho-D-glycerate (R01518, EC 5.4.2.11, 5.4.2.12). Catalysed by 2,3-bisphosphoglycerate-dependent phosphoglycerate mutase: FM071_05565; 2,3-bisphosphoglycerate-independent phosphoglycerate mutase: FM071_02075.
alpha-D-Glucose 6-phosphate <=> beta-D-Fructose 6-phosphate (R02740, EC 5.3.1.9). Catalysed by glucose-6-phosphate isomerase: FM071_07105.
4-Hydroxybenzoate <=> Phenol. 4-Hydroxybenzoate <=> Phenol + CO2 (R01238, EC 4.1.1.61). Catalysed by flavin prenyltransferase: FM071_05250.
Formate <=> CO2. Formate + NAD+ <=> H+ + CO2 + NADH (R00519, EC 1.17.1.9). Catalysed by formate dehydrogenase major subunit: FM071_09050.
L-Aspartate 4-semialdehyde <=> (2S,4S)-4-Hydroxy-2,3,4,5-tetrahydrodipicolinate. L-Aspartate 4-semialdehyde + Pyruvate <=> (2S,4S)-4-Hydroxy-2,3,4,5-tetrahydrodipicolinate + H2O (R10147, EC 4.3.3.7). Catalysed by 4-hydroxy-tetrahydrodipicolinate synthase: FM071_06300.
Ammonia <=> L-Glutamine. ATP + L-Glutamate + Ammonia <=> ADP + Orthophosphate + L-Glutamine (R00253, EC 6.3.1.2). Catalysed by glutamine synthetase: glnA (FM071_08900).
3'-Phosphoadenylyl sulfate <=> Adenylyl sulfate. 3'-Phosphoadenylyl sulfate + H2O <=> Adenylyl sulfate + Orthophosphate (R00508, EC 3.1.3.7). Catalysed by bifunctional oligoribonuclease and PAP phosphatase NrnA: FM071_02810.
Sulfite <=> Sulfate. Sulfite + H2O + 2 Ferricytochrome c <=> Sulfate + 2 Ferrocytochrome c + 2 H+ (R00528, EC 1.8.2.1). Catalysed by sulfite dehydrogenase (cytochrome) subunit A: FM071_06165.
Hydrogen sulfide <=> Polysulfide. n Hydrogen sulfide + n Quinone <=> Polysulfide + n Hydroquinone (R10152, EC 1.8.5.4). Catalysed by sulfide:quinone oxidoreductase: FM071_00545, FM071_05705, FM071_07260.
D-Glucose 1-phosphate <=> UDP-glucose. UTP + D-Glucose 1-phosphate <=> Diphosphate + UDP-glucose (R00289, EC 2.7.7.9). Catalysed by UTP--glucose-1-phosphate uridylyltransferase: galU (FM071_07110).
UDP-glucose <=> UDP-glucuronate. UDP-glucose + H2O + 2 NAD+ <=> UDP-glucuronate + 2 NADH + 2 H+ (R00286, EC 1.1.1.22). Catalysed by UDPglucose 6-dehydrogenase: FM071_07420.
O-Phospho-L-serine <=> L-Serine. O-Phospho-L-serine + H2O <=> L-Serine + Orthophosphate (R00582, EC 3.1.3.3). Catalysed by phosphoserine phosphatase: serB (FM071_08180).
D-Fructose 1-phosphate <=> Glycerone phosphate. D-Fructose 1-phosphate <=> Glycerone phosphate + D-Glyceraldehyde (R02568, EC 4.1.2.13). Catalysed by fructose-bisphosphate aldolase, class II: fbaA; fructose-bisphosphate aldolase / 6-deoxy-5-ketofructose 1-phosphate synthase: FM071_05630.
D-Glucose 1-phosphate <=> alpha-D-Glucose 6-phosphate (R00959, EC 5.4.2.2). Catalysed by phosphomannomutase / phosphoglucomutase: FM071_02520.
L-Homoserine <=> O-Phospho-L-homoserine. ATP + L-Homoserine <=> ADP + O-Phospho-L-homoserine (R01771, EC 2.7.1.39). Catalysed by homoserine kinase: FM071_02830.
O-Phospho-L-homoserine <=> L-Threonine. O-Phospho-L-homoserine + H2O <=> L-Threonine + Orthophosphate (R01466, EC 4.2.3.1). Catalysed by threonine synthase: FM071_03395.
L-Homoserine <=> L-Aspartate 4-semialdehyde. L-Homoserine + NAD+ <=> L-Aspartate 4-semialdehyde + NADH + H+ (R01773, EC 1.1.1.3). Catalysed by homoserine dehydrogenase: FM071_09060.
L-Homoserine <=> L-Aspartate 4-semialdehyde. L-Homoserine + NADP+ <=> L-Aspartate 4-semialdehyde + NADPH + H+ (R01775, EC 1.1.1.3). Catalysed by homoserine dehydrogenase: FM071_09060.
L-Homoserine <=> O-Succinyl-L-homoserine. Succinyl-CoA + L-Homoserine <=> CoA + O-Succinyl-L-homoserine (R01777, EC 2.3.1.46). Catalysed by homoserine O-acetyltransferase/O-succinyltransferase: FM071_03590.
N-Succinyl-LL-2,6-diaminoheptanedioate <=> LL-2,6-Diaminoheptanedioate. N-Succinyl-LL-2,6-diaminoheptanedioate + H2O <=> Succinate + LL-2,6-Diaminoheptanedioate (R02734, EC 3.5.1.18). Catalysed by succinyl-diaminopimelate desuccinylase: dapE (FM071_03135).
LL-2,6-Diaminoheptanedioate <=> meso-2,6-Diaminoheptanedioate (R02735, EC 5.1.1.7). Catalysed by diaminopimelate epimerase: FM071_10140.
meso-2,6-Diaminoheptanedioate <=> L-Lysine. meso-2,6-Diaminoheptanedioate <=> L-Lysine + CO2 (R00451, EC 4.1.1.20). Catalysed by diaminopimelate decarboxylase: lysA (FM071_07885).
L-Fuculose 1-phosphate <=> (S)-Lactaldehyde + Glycerone phosphate. L-Fuculose 1-phosphate <=> Glycerone phosphate + (S)-Lactaldehyde (R02262, EC 4.1.2.17). Catalysed by L-fuculose-phosphate aldolase: FM071_06640.
D-Allose 6-phosphate <=> D-Allulose 6-phosphate (R09030, EC 5.3.1.6). Catalysed by ribose 5-phosphate isomerase B: rpiB.
2,3,4,5-Tetrahydrodipicolinate <=> (2S,4S)-4-Hydroxy-2,3,4,5-tetrahydrodipicolinate. 2,3,4,5-Tetrahydrodipicolinate + NAD+ + H2O <=> (2S,4S)-4-Hydroxy-2,3,4,5-tetrahydrodipicolinate + NADH + H+ (R04198, EC 1.17.1.8). Catalysed by 4-hydroxy-tetrahydrodipicolinate reductase: FM071_08700.
2,3,4,5-Tetrahydrodipicolinate <=> (2S,4S)-4-Hydroxy-2,3,4,5-tetrahydrodipicolinate. 2,3,4,5-Tetrahydrodipicolinate + NADP+ + H2O <=> (2S,4S)-4-Hydroxy-2,3,4,5-tetrahydrodipicolinate + NADPH + H+ (R04199, EC 1.17.1.8). Catalysed by 4-hydroxy-tetrahydrodipicolinate reductase: FM071_08700.
2,3,4,5-Tetrahydrodipicolinate <=> N-Succinyl-2-L-amino-6-oxoheptanedioate. Succinyl-CoA + 2,3,4,5-Tetrahydrodipicolinate + H2O <=> CoA + N-Succinyl-2-L-amino-6-oxoheptanedioate (R04365, EC 2.3.1.117). Catalysed by 2,3,4,5-tetrahydropyridine-2,6-dicarboxylate N-succinyltransferase: FM071_04825.
N-Succinyl-LL-2,6-diaminoheptanedioate <=> N-Succinyl-2-L-amino-6-oxoheptanedioate. N-Succinyl-LL-2,6-diaminoheptanedioate + 2-Oxoglutarate <=> N-Succinyl-2-L-amino-6-oxoheptanedioate + L-Glutamate (R04475, EC 2.6.1.17). Catalysed by acetylornithine/N-succinyldiaminopimelate aminotransferase: FM071_06495.
2,4-Diamino-6-nitrotoluene <=> 2,4-Diamino-6-hydroxylaminotoluene (R08034, EC 1.12.99.6, 1.2.7.1). Catalysed by pyruvate ferredoxin oxidoreductase alpha subunit: FM071_09310; pyruvate ferredoxin oxidoreductase beta subunit: FM071_09305; pyruvate ferredoxin oxidoreductase delta subunit: FM071_09315; pyruvate ferredoxin oxidoreductase gamma subunit: FM071_09320; uptake hydrogenase small subunit: FM071_10515.

[Modules complete in this genome]
Pentose phosphate pathway, non-oxidative phase, fructose-6P => ribose-5P (M00007)
Reductive citrate cycle (Arnon-Buchanan cycle) (M00173)
Denitrification, nitrate => nitrogen (M00529)
Sulfur oxidation, SOX system, thiosulfate => sulfate (M00595)
Phosphate acetyltransferase-acetate kinase pathway, acetyl-CoA => acetate (M00579)

[Related pathways]
Glycolysis / Gluconeogenesis; Citrate cycle (TCA cycle); Pentose phosphate pathway; Fructose and mannose metabolism; Purine metabolism; Glycine, serine and threonine metabolism; Lysine biosynthesis; Lysine degradation; Tyrosine metabolism; Phenylalanine metabolism; Pyruvate metabolism; Glyoxylate and dicarboxylate metabolism; Nitrotoluene degradation; Methane metabolism; Carbon fixation by Calvin cycle; Other carbon fixation pathways; Vitamin B6 metabolism; Nicotinate and nicotinamide metabolism; Nitrogen metabolism; Sulfur metabolism
